Pentose phosphate pathway in an organism or community that the file does not name
Subsystem of ModelinRefCondition_udcpdp_c (bgoli/cbmpy-dev), a genome-scale metabolic model of an organism or community that the file does not name. It holds 12 reactions.
The model file names no subsystems; reactions are grouped by the subsystem or pathway that their identifiers have in BiGG, VMH, KEGG or MetaCyc, so a group may be only a fragment of its pathway.

1. beta-D-Glucose-6-phosphate_NADP+ 1-oxoreductase, EC 1.1.1.363, 1.1.1.49
   D-Glucose 6-phosphate + Nicotinamide adenine dinucleotide phosphate -> H+ + Nicotinamide adenine dinucleotide phosphate - reduced + 6-phospho-D-glucono-1,5-lactone  (cytosol)

2. 6-phosphogluconolactonase, EC 3.1.1.31
   H2O + 6-phospho-D-glucono-1,5-lactone -> H+ + 6-Phospho-D-gluconate  (cytosol)

3. phosphogluconate dehydrogenase, EC 1.1.1.351, 1.1.1.44
   Nicotinamide adenine dinucleotide phosphate + 6-Phospho-D-gluconate -> CO2 + Nicotinamide adenine dinucleotide phosphate - reduced + D-Ribulose 5-phosphate  (cytosol)

4. ribose-5-phosphate isomerase, EC 5.3.1.6
   alpha-D-Ribose 5-phosphate <-> D-Ribulose 5-phosphate  (cytosol)

5. ribulose 5-phosphate 3-epimerase, EC 5.1.3.1
   D-Ribulose 5-phosphate <-> D-Xylulose 5-phosphate  (cytosol)

6. transketolase, EC 2.2.1.1
   alpha-D-Ribose 5-phosphate + D-Xylulose 5-phosphate <-> Glyceraldehyde 3-phosphate + Sedoheptulose 7-phosphate  (cytosol)

7. transaldolase, EC 2.2.1.2
   Glyceraldehyde 3-phosphate + Sedoheptulose 7-phosphate <-> D-Erythrose 4-phosphate + D-Fructose 6-phosphate  (cytosol)

8. Sedoheptulose 1,7-bisphosphate D-glyceraldehyde-3-phosphate-lyase, EC 4.1.2, 4.1.2.13
   Sedoheptulose 1,7-bisphosphate <-> D-Erythrose 4-phosphate + Dihydroxyacetone phosphate  (cytosol)

9. transketolase(2), EC 2.2.1.1
   D-Erythrose 4-phosphate + D-Xylulose 5-phosphate <-> Glyceraldehyde 3-phosphate + D-Fructose 6-phosphate  (cytosol)

10. phosphofructokinase (s7p), EC 2.7.1, 2.7.1.11
   ATP + Sedoheptulose 7-phosphate -> ADP + H+ + Sedoheptulose 1,7-bisphosphate  (cytosol)

11. sedoheptulose-bisphosphatase, EC 3.1.3.11, 3.1.3.37
   H2O + Sedoheptulose 1,7-bisphosphate -> Phosphate + Sedoheptulose 7-phosphate  (cytosol)

12. glucose 6-phosphate dehydrogenase
   D-Glucose 6-phosphate + Nicotinamide adenine dinucleotide phosphate -> H+ + Nicotinamide adenine dinucleotide phosphate - reduced + 6-phospho-D-glucono-1,5-lactone  (cytosol)